Fatty Acid Metabolism in an organism or community that the file does not name
Subsystem of E. coli iJR904 (bioasp/meneco-pp), a genome-scale metabolic model of an organism or community that the file does not name. It holds 3 reactions.
The model file names no subsystems; reactions are grouped by the subsystem or pathway that their identifiers have in BiGG, VMH, KEGG or MetaCyc, so a group may be only a fragment of its pathway.

1. Fatty acid oxidation (tetradecanoate)
   ATP C10H12N5O13P3 + 7 Coenzyme A + 6 Flavin adenine dinucleotide oxidized + 6 H2O + 6 Nicotinamide adenine dinucleotide + Tetradecanoate (n-C14:0) -> 6 H+ + 6 Flavin adenine dinucleotide reduced + Diphosphate + AMP C10H12N5O7P + 7 Acetyl-CoA + 6 Nicotinamide adenine dinucleotide - reduced  (cytosol)

2. Fatty acid oxidation (n-C16:0)
   ATP C10H12N5O13P3 + 8 Coenzyme A + 7 Flavin adenine dinucleotide oxidized + 7 H2O + Hexadecanoate (n-C16:0) + 7 Nicotinamide adenine dinucleotide -> 7 H+ + 7 Flavin adenine dinucleotide reduced + Diphosphate + AMP C10H12N5O7P + 8 Acetyl-CoA + 7 Nicotinamide adenine dinucleotide - reduced  (cytosol)

3. Fatty acid oxidation (octadecanoate)
   ATP C10H12N5O13P3 + 9 Coenzyme A + 8 Flavin adenine dinucleotide oxidized + 8 H2O + 8 Nicotinamide adenine dinucleotide + Octadecanoate (n-C18:0) -> 8 H+ + 8 Flavin adenine dinucleotide reduced + Diphosphate + AMP C10H12N5O7P + 9 Acetyl-CoA + 8 Nicotinamide adenine dinucleotide - reduced  (cytosol)